One subsystem of 1580.66 (emmamglass/ProbioticsAndWomensHealth), a genome-scale metabolic model of Levilactobacillus brevis: 3 reactions and 5 genes.
The model file names no subsystems; reactions are grouped by the subsystem or pathway that their identifiers have in BiGG, VMH, KEGG or MetaCyc, so a group may be only a fragment of its pathway.
The model names genes by KEGG entries, such as rrs:RoseRS_2559. These are probably homologs, not this organism's own genes.

1. ALAR, EC 5.1.1.1
   L-Alanine <-> D-Alanine  (cytosol)
   Genes: rrs:RoseRS_2559 or lbr:LVIS_0508

2. D-Alanine:poly(ribitol phosphate) ligase (AMP-forming), EC 6.1.1.13
   (Ribitol phosphate)n + ATP + D-Alanine <-> O-D-Alanyl-poly(ribitol phosphate) + PPi + AMP + H+  (cytosol)
   Genes: lbr:LVIS_1324 or lbr:LVIS_1326

3. ALAALAr, EC 6.3.2.4
   ATP + 2 D-Alanine -> ADP + Phosphate + H+ + Ala-Ala  (cytosol)
   Genes: lbr:LVIS_1268

Subsystem: D-Alanine metabolism